Cardiolipin Biosynthesis CL(a-13:0/i-24:0/a-25:0/i-22:0)[rac] (SMP0493644)

Organism: Homo sapiens
Category: Metabolite Pathway / Metabolic

Reactions among these elements:
1. Dihydroxyacetone phosphate + NADH => Glycerol 3-phosphate + NAD; enzyme: Glycerol-3-phosphate dehydrogenase [NAD(+)], cytoplasmic (GPD1)
2. Anteisotridecanoyl-CoA + Glycerol 3-phosphate => Coenzyme A + LysoPA(a-13:0/0:0); enzyme: Glycerol-3-phosphate acyltransferase (GPAM)
3. LysoPA(a-13:0/0:0) + Isotetracosanoyl-CoA => PA(a-13:0/i-24:0) + Coenzyme A; enzyme: 1-Acyl-sn-glycerol-3-phosphate acyltransferase epsilon (AGPAT5)
4. Cytidine triphosphate + PA(a-13:0/i-24:0) => Pyrophosphate + CDP-DG(a-13:0/i-24:0); enzyme: Phosphatidate cytidylyltransferase 2 (CDS2)
5. CDP-DG(a-13:0/i-24:0) + Glycerol 3-phosphate => PGP(a-13:0/i-24:0) + Cytidine monophosphate; enzyme: CDP-diacylglycerol--glycerol-3-phosphate 3-phosphatidyltransferase, mitochondrial (PGS1)

Proteins:
Glycerol-3-phosphate dehydrogenase [NAD(+)], cytoplasmic (GPD1, P21695); 1-Acyl-sn-glycerol-3-phosphate acyltransferase epsilon (AGPAT5, Q9NUQ2); Phosphatidate cytidylyltransferase 2 (CDS2, O95674); CDP-diacylglycerol--glycerol-3-phosphate 3-phosphatidyltransferase, mitochondrial (PGS1, Q32NB8); Phosphatidylglycerophosphatase and protein-tyrosine phosphatase 1 (PTPMT1, Q8WUK0); Cardiolipin synthase (CRLS1, Q9UJA2); Glycerol-3-phosphate acyltransferase

Genes in the diagram:
GPAM

Metabolites:
Anteisotridecanoyl-CoA; CDP-DG(a-13:0/i-24:0); CDP-DG(a-25:0/i-22:0); Coenzyme A; Cytidine monophosphate; Cytidine triphosphate; Dihydroxyacetone phosphate; Glycerol 3-phosphate; Hydrogen Ion; Isotetracosanoyl-CoA; LysoPA(a-13:0/0:0); NAD; NADH; PA(a-13:0/i-24:0); PG(16:0/16:0); PGP(a-13:0/i-24:0); Phosphate; Pyrophosphate; Water

Summary:
Cardiolipin (CL) is an important component of the inner mitochondrial membrane where it constitutes about 20% of the total lipid composition. It is essential for the optimal function of numerous enzymes that are involved in mitochondrial energy metabolism (Wikipedia). Cardiolipin biosynthesis occurs mainly in the mitochondria, but there also exists an alternative synthesis route for CDP-diacylglycerol that takes place in the endoplasmic reticulum. This second route may supplement this pathway. All membrane-localized enzymes are coloured dark green in the image. First, dihydroxyacetone phosphate (or glycerone phosphate) from glycolysis is used by the cytosolic enzyme glycerol-3-phosphate dehydrogenase [NAD(+)] to synthesize sn-glycerol 3-phosphate. Second, the mitochondrial outer membrane enzyme glycerol-3-phosphate acyltransferase esterifies an acyl-group to the sn-1 position of sn-glycerol 3-phosphate to form 1-acyl-sn-glycerol 3-phosphate (lysophosphatidic acid or LPA). Third, the enzyme 1-acyl-sn-glycerol-3-phosphate acyltransferase converts LPA into phosphatidic acid (PA or 1,2-diacyl-sn-glycerol 3-phosphate) by esterifying an acyl-group to the sn-2 position of the glycerol backbone. PA is then transferred to the inner mitochondrial membrane to continue cardiolipin synthesis. Fourth, magnesium-dependent phosphatidate cytidylyltransferase catalyzes the conversion of PA into CDP-diacylglycerol. Fifth, CDP-diacylglycerol--glycerol-3-phosphate 3-phosphatidyltransferase synthesizes phosphatidylglycerophosphate (PGP). Sixth, phosphatidylglycerophosphatase and protein-tyrosine phosphatase dephosphorylates PGP to form phosphatidylglycerol (PG). Last, cardiolipin synthase catalyzes the synthesis of cardiolipin by transferring a phosphatidyl group from a second CDP-diacylglycerol to PG. It requires a divalent metal cation cofactor.

References:
PMID 16678169, PMID 21173190, PMID 22409430, PMID 16460752, PMID 18238778, PMID 24549054, PMID 7772607, PMID 14702039, PMID 17974005